Organism: Caenorhabditis elegans
Category: Metabolite Pathway / Metabolic

Description:
Phosphatidylcholines (PC) are a class of phospholipids that incorporate a phosphocholine headgroup into a diacylglycerol backbone. They are the most abundant phospholipid in eukaryotic cell membranes and has both structural and signalling roles. In eukaryotes, there exist two phosphatidylcholine biosynthesis pathways: the Kennedy pathway and the methylation pathway. The Kennedy pathway begins with the direct phosphorylation of free choline into phosphocholine followed by conversion into CDP-choline and subsequently phosphatidylcholine. It is the major synthesis route in animals. In the visualization, all enzymes that are dark green in colour are membrane-localized. The first reaction of the Kennedy pathway involves the cytosol-localized enzyme choline/ethanolamine kinase catalyzing the conversion of choline into phosphocholine. Second, choline-phosphate cytidylyltransferase, localized to the endoplasmic reticulum membrane, catalyzes the conversion of phosphocholine to CDP-choline. Last, choline/ethanolaminephosphotransferase catalyzes phosphatidylcholine biosynthesis from CDP-choline. It requires either magnesium or manganese ions as cofactors. A parallel Kennedy pathway forms phosphatidylethanolamine from ethanolamine. Phosphatidylethanolamines (PE) are a class of phospholipids that incorporate a phosphoric acid headgroup into a diacylglycerol backbone. They are the second most abundant phospholipid in eukaryotic cell membranes, and contrary to phosphatidylcholine, they are concentrated with phosphatidylserine in the cell membrane's inner leaflet. Phosphatidylethanolamine is also synthesized from phosphatidylserine at the mitochondrial inner membrane by phosphatidylserine decarboxylase. Phosphatidylserine, itself, is synthesized using a base-exchange reaction with phosphatidylcholine. This reaction is catalyzed by phosphatidylserine synthase which is located in the endoplasmic reticulum membrane.

Steps:
1. Ethanolamine + Adenosine triphosphate => Adenosine diphosphate + Hydrogen Ion + O-Phosphoethanolamine; catalysed by Putative choline kinase B3 (ckb-3); EC 2.7.1.82
2. Cytidine triphosphate + O-Phosphoethanolamine => CDP-Ethanolamine + Pyrophosphate; catalysed by Phosphocholine CYtidylylTransferase (pcyt-2.1); EC 2.7.7.14
3. CDP-Ethanolamine + DG(14:0/18:2(9Z,12Z)/0:0) => Cytidine monophosphate + PE(14:0/18:2(9Z,12Z)); catalysed by Choline/EthanolaminePhosphoTransferase (cept-1)
4. Transport: PE(14:0/18:2(9Z,12Z)) [Endoplasmic Reticulum Membrane] => PE(14:0/18:2(9Z,12Z)) [Mitochondrial Inner Membrane]
5. Transport: PS(14:0/18:2(9Z,12Z)) [Endoplasmic Reticulum Membrane] => PS(14:0/18:2(9Z,12Z)) [Mitochondrial Inner Membrane]
6. PS(14:0/18:2(9Z,12Z)) => Carbon dioxide + PE(14:0/18:2(9Z,12Z)); catalysed by Phosphatidylserine decarboxylase proenzyme, mitochondrial (psd-1)
7. Choline + Adenosine triphosphate => Adenosine diphosphate + Phosphorylcholine; catalysed by Putative choline kinase B3 (ckb-3)
8. Cytidine triphosphate + Phosphorylcholine => CDP-Choline + Pyrophosphate; catalysed by Putative choline-phosphate cytidylyltransferase (pcyt-1); EC 2.7.7.15
9. DG(14:0/18:2(9Z,12Z)/0:0) + CDP-Choline => Cytidine monophosphate + Hydrogen Ion + PC(14:0/18:2(9Z,12Z)); catalysed by Choline/EthanolaminePhosphoTransferase (cept-1)
10. L-Serine + PC(14:0/18:2(9Z,12Z)) => PS(14:0/18:2(9Z,12Z)) + Choline; catalysed by PhosphatidylSerine SYnthase (pssy-1); EC 2.7.8.-

Proteins:
PhosphatidylSerine SYnthase (pssy-1, Q09643); Phosphocholine CYtidylylTransferase (pcyt-2.1, X5LPX5); Putative choline-phosphate cytidylyltransferase (pcyt-1, P49583); Phosphatidylserine decarboxylase proenzyme, mitochondrial (psd-1, Q10949); Choline/EthanolaminePhosphoTransferase (cept-1, G5EC09); Putative choline kinase B3 (ckb-3, P46560)

Metabolites:
Adenosine diphosphate; Adenosine triphosphate; CDP-Choline; CDP-Ethanolamine; Carbon dioxide; Choline; Cytidine monophosphate; Cytidine triphosphate; DG(14:0/18:2(9Z,12Z)/0:0); Ethanolamine; Hydrogen Ion; L-Serine; O-Phosphoethanolamine; PC(14:0/18:2(9Z,12Z)); PE(14:0/18:2(9Z,12Z)); PS(14:0/18:2(9Z,12Z)); Phosphorylcholine; Pyrophosphate

References:
PMID 28978773, PMID 26121959, PMID 9851916, PMID 12758145

Pathway: Phosphatidylcholine/Phosphatidylethanolamine Biosynthesis PC(14:0/18:2(9Z,12Z)) | PE(14:0/18:2(9Z,12Z)) (SMP0100130, PW101157)